One subsystem of KBase model GCF_001685465.1, a genome-scale metabolic model of Vibrio scophthalmi: 11 reactions and 9 genes.
The model file names no subsystems; reactions are grouped by the subsystem or pathway that their identifiers have in BiGG, VMH, KEGG or MetaCyc, so a group may be only a fragment of its pathway.

- NAD + L-Malate <-> NADH + Oxaloacetate + H+ in the cytosol. (S)-malate:NAD+ oxidoreductase (EC 1.1.1.299, 1.1.1.37), encoded by VSVS12_RS03140.
- H2O + Acetyl-CoA + Oxaloacetate -> CoA + H+ + Citrate in the cytosol. acetyl-CoA:oxaloacetate C-acetyltransferase (thioester-hydrolysing) (EC 2.3.3.1, 2.3.3.16, 2.3.3.3), encoded by VSVS12_RS11695.
- Citrate <-> H2O + cis-Aconitate in the cytosol. citrate hydro-lyase (cis-aconitate-forming) (EC 4.2.1.3, 4.2.1.4), encoded by VSVS12_RS03430 or VSVS12_RS03430.
- Isocitrate <-> H2O + cis-Aconitate in the cytosol. isocitrate hydro-lyase (cis-aconitate-forming) (EC 4.2.1.3), encoded by VSVS12_RS03430 or VSVS12_RS03430.
- ATP + CoA + Succinate <-> ADP + Phosphate + Succinyl-CoA in the cytosol. Succinate:CoA ligase (ADP-forming) (EC 6.2.1.5), encoded by VSVS12_RS11655 and VSVS12_RS11660.
- Succinyl-CoA + Dihydrolipoamide <-> CoA + S-Succinyldihydrolipoamide in the cytosol. succinyl-CoA:enzyme N6-(dihydrolipoyl)lysine S-succinyltransferase (EC 2.3.1.61), encoded by VSVS12_RS11665.
- Lipoamide + 3-Carboxy-1-hydroxypropyl-ThPP <-> TPP + S-Succinyldihydrolipoamide in the cytosol. 3-Carboxy-1-hydroxypropyl-ThPP:lipoamde (EC 1.2.4.2), encoded by VSVS12_RS11670.
- 2-Oxoglutarate + TPP + H+ -> CO2 + 3-Carboxy-1-hydroxypropyl-ThPP in the cytosol. 2-Oxoglutarate:Thiamin diphosphate 2-oxidoreductase(decarboxylating (EC 1.2.4.2), encoded by VSVS12_RS11670.
- L-Malate <-> H2O + Fumarate in the cytosol. (S)-malate hydro-lyase (fumarate-forming) (EC 4.2.1.2), encoded by VSVS12_RS09345.
- NADP + Isocitrate <-> NADPH + H+ + Oxalosuccinate in the cytosol. Isocitrate:NADP+ oxidoreductase (decarboxylating) (EC 1.1.1.42), encoded by VSVS12_RS10665.
- H+ + Oxalosuccinate -> CO2 + 2-Oxoglutarate in the cytosol. oxalosuccinate carboxy-lyase (2-oxoglutarate-forming) (EC 1.1.1.42, 4.1.1.-), encoded by VSVS12_RS10665.

Genes: VSVS12_RS10665, VSVS12_RS11670, VSVS12_RS11665, VSVS12_RS03140, VSVS12_RS11655, VSVS12_RS11660, VSVS12_RS09345, VSVS12_RS03430, VSVS12_RS11695

Subsystem: Citrate cycle (TCA cycle)